One subsystem of filtered-Reactions.tbl (DriesClose/Validation-PaRMMoSaHN), a genome-scale metabolic model of an organism or community that the file does not name: 32 reactions and 22 genes.

1. ATP phosphohydrolase (protein-secreting), EC 7.1.2.2, 3.6.3.14
   H2O + ATP => Phosphate + H+ + ADP  (cytosol)
   Genes: (MAHDIM_10025 and MAHDIM_10035) or MAHDIM_01930 or MAHDIM_01935 or MAHDIM_02195 or MAHDIM_02200 or MAHDIM_04295 or MAHDIM_04320 or MAHDIM_05785 or MAHDIM_05940 or MAHDIM_07255 or MAHDIM_07260 or MAHDIM_09680 or MAHDIM_09685 or MAHDIM_10005 or MAHDIM_10190

2. UDP phosphohydrolase, EC 3.6.1.6
   H2O + UDP => Phosphate + 2 H+ + UMP  (cytosol)
   Genes: MAHDIM_05940

3. UTP phosphohydrolase, EC 3.6.1.15
   H2O + UTP => Phosphate + H+ + UDP  (cytosol)
   Genes: MAHDIM_05940

4. GDP phosphohydrolase, EC 3.6.1.6
   H2O + GDP => Phosphate + 2 H+ + GMP  (cytosol)
   Genes: MAHDIM_05940

5. GTP phosphohydrolase (vesicle-releasing), EC 3.6.1.15
   H2O + GTP => Phosphate + H+ + GDP  (cytosol)
   Genes: MAHDIM_05940

6. CTP phosphohydrolase, EC 3.6.1.15
   H2O + CTP => Phosphate + H+ + CDP  (cytosol)
   Genes: MAHDIM_05940

7. CDP phosphohydrolase, EC 3.6.1.6
   H2O + CDP => Phosphate + 2 H+ + CMP  (cytosol)
   Genes: MAHDIM_05940

8. 2'-Deoxycytidine diphosphate:oxidized-thioredoxin 2'-oxidoreductase, EC 1.17.4.1
   CDP + trdrd => H2O + dCDP + trdox  (cytosol)
   Genes: MAHDIM_05965 and MAHDIM_05970

9. dCDP nucleotidohydrolase, EC 3.6.1.6
   H2O + dCDP => Phosphate + 2 H+ + dCMP  (cytosol)
   Genes: MAHDIM_05940

10. dCMP aminohydrolase, EC 3.5.4.12
   H2O + H+ + dCMP => NH3 + dUMP  (cytosol)
   Genes: MAHDIM_06500

11. ATP:dUMP phosphotransferase, EC 2.7.4.12, 2.7.4.13, 2.7.4.9
   H+ + ATP + dUMP <=> ADP + dUDP  (cytosol)
   Genes: MAHDIM_02620

12. 5,10-Methylenetetrahydrofolate:dUMP C-methyltransferase, EC 2.1.1.45
   5-10-Methylenetetrahydrofolate + dUMP => Dihydrofolate + dTMP  (cytosol)
   Genes: MAHDIM_08370

13. ATP:dTMP phosphotransferase, EC 2.7.4.12, 2.7.4.13, 2.7.4.9
   H+ + ATP + dTMP <=> ADP + dTDP  (cytosol)
   Genes: MAHDIM_02620 or MAHDIM_11015

14. dTDP phosphohydrolase, EC 3.6.1.6
   H2O + dTDP => Phosphate + 2 H+ + dTMP  (cytosol)
   Genes: MAHDIM_05940

15. TMDSf, EC 2.1.1.45
   5-10-Methylenetetrahydrofolate + dUMP + FMNH2 <=> H+ + FMN + Tetrahydrofolate + dTMP  (cytosol)
   Genes: MAHDIM_08370

16. 2'-Deoxyribonucleoside diphosphate:oxidized-thioredoxin 2'-oxidoreductase, EC 1.17.4.1
   H2O + trdox + 2'-Deoxyribonucleoside diphosphate <=> trdrd + Ribonucleoside diphosphate  (cytosol)
   Genes: MAHDIM_05965 and MAHDIM_05970

17. 2'-Deoxyadenosine 5'-diphosphate:oxidized-thioredoxin 2'-oxidoreductase, EC 1.17.4.1
   ADP + trdrd => H2O + dADP + trdox  (cytosol)
   Genes: MAHDIM_05965 and MAHDIM_05970

18. 2'-Deoxyguanosine 5'-diphosphate:oxidized-thioredoxin 2'-oxidoreductase, EC 1.17.4.1
   GDP + trdrd => H2O + dGDP + trdox  (cytosol)
   Genes: MAHDIM_05965 and MAHDIM_05970

19. NDPase, EC 3.6.1.6
   H2O + dGDP => Phosphate + 2 H+ + dGMP  (cytosol)
   Genes: MAHDIM_05940

20. 2'-Deoxyuridine 5'-diphosphate:oxidized-thioredoxin 2'-oxidoreductase, EC 1.17.4.1
   UDP + trdrd => H2O + dUDP + trdox  (cytosol)
   Genes: MAHDIM_05965 and MAHDIM_05970

21. Thiamin diphosphate phosphohydrolase, EC 3.6.1.15
   H2O + TPP => Phosphate + 2 H+ + Thiamine phosphate  (cytosol)
   Genes: MAHDIM_05940

22. ITP phosphohydrolase, EC 3.6.1.15
   H2O + ITP => Phosphate + H+ + IDP  (cytosol)
   Genes: MAHDIM_05940

23. IDP phosphohydrolase, EC 3.6.1.6
   H2O + IDP => Phosphate + 2 H+ + IMP  (cytosol)
   Genes: MAHDIM_05940

24. NTP phosphohydrolase, EC 3.6.1.15
   H2O + NTP => Phosphate + H+ + NDP  (cytosol)
   Genes: MAHDIM_05940

25. dUTP nucleotidohydrolase, EC 3.6.1.15
   H2O + dUTP => Phosphate + H+ + dUDP  (cytosol)
   Genes: MAHDIM_05940

26. nucleoside-triphosphatase (dITP), EC 3.6.1.15
   H2O + dITP => Phosphate + H+ + dIDP  (cytosol)
   Genes: MAHDIM_05940

27. nucleoside-triphosphatase (XTP), EC 3.6.1.15
   H2O + XTP => Phosphate + H+ + XDP  (cytosol)
   Genes: MAHDIM_05940

28. nucleoside triphosphate phosphohydrolase, EC 3.6.1.15
   H2O + dGTP => Phosphate + H+ + dGDP  (cytosol)
   Genes: MAHDIM_05940

29. dCMP deaminase (CMP), EC 3.5.4.12
   H2O + H+ + CMP => NH3 + UMP  (cytosol)
   Genes: MAHDIM_06500

30. nucleoside triphosphate phosphohydrolase, EC 3.6.1.15
   H2O + dATP => Phosphate + H+ + dADP  (cytosol)
   Genes: MAHDIM_05940

31. nucleoside triphosphate phosphohydrolase, EC 3.6.1.15
   H2O + dCTP => Phosphate + H+ + dCDP  (cytosol)
   Genes: MAHDIM_05940

32. NUCLEOSIDE-TRIPHOSPHATASE-RXN, EC 3.6.1.15
   H2O + TTP => Phosphate + H+ + dTDP  (cytosol)
   Genes: MAHDIM_05940

Genes: MAHDIM_10025, MAHDIM_10035, MAHDIM_01930, MAHDIM_01935, MAHDIM_02195, MAHDIM_02200, MAHDIM_04295, MAHDIM_04320, MAHDIM_05785, MAHDIM_05940, MAHDIM_07255, MAHDIM_07260, MAHDIM_09680, MAHDIM_09685, MAHDIM_10005, MAHDIM_10190, MAHDIM_06500, MAHDIM_02620, MAHDIM_11015, MAHDIM_08370, MAHDIM_05965, MAHDIM_05970

Subsystem: pyrimidine deoxyribonucleotides biosynthesis from CTP